# Citrate cycle (TCA cycle) - Streptococcus pneumoniae JJA (serotype 14)
KEGG pathway sjj00020
Organism: Streptococcus pneumoniae JJA (serotype 14) (Prokaryotes > Bacteria > Bacilli > Streptococcus)
Projected from a reference pathway through KEGG orthologs, so not all of it need apply to this organism.
Class: Metabolism > Carbohydrate metabolism

## Pyruvate oxidation, pyruvate => acetyl-CoA (module M00307, complete in this genome)
(1) Pyruvate + Thiamin diphosphate => 2-(alpha-Hydroxyethyl)thiamine diphosphate. Pyruvate + Thiamin diphosphate <=> 2-(alpha-Hydroxyethyl)thiamine diphosphate + CO2 (R00014, EC 1.2.4.1). Catalysed by pyruvate dehydrogenase E1 component subunit alpha: SPJ_1083; pyruvate dehydrogenase E1 component subunit beta: SPJ_1082.
(2) 2-(alpha-Hydroxyethyl)thiamine diphosphate + Enzyme N6-(lipoyl)lysine <=> [Dihydrolipoyllysine-residue acetyltransferase] S-acetyldihydrolipoyllysine + Thiamin diphosphate (R03270, EC 1.2.4.1). Catalysed by pyruvate dehydrogenase E1 component subunit alpha: SPJ_1083; pyruvate dehydrogenase E1 component subunit beta: SPJ_1082.
(3) [Dihydrolipoyllysine-residue acetyltransferase] S-acetyldihydrolipoyllysine <=> Acetyl-CoA + Enzyme N6-(dihydrolipoyl)lysine. Acetyl-CoA + Enzyme N6-(dihydrolipoyl)lysine <=> CoA + [Dihydrolipoyllysine-residue acetyltransferase] S-acetyldihydrolipoyllysine (R02569, EC 2.3.1.12). Catalysed by pyruvate dehydrogenase E2 component (dihydrolipoyllysine-residue acetyltransferase): SPJ_1081.
Alternative to steps 1-3: Pyruvate => Acetyl-CoA. Pyruvate + CoA + NAD+ <=> Acetyl-CoA + CO2 + NADH + H+ (R00209, EC 1.2.1.104). Catalysed by pyruvate dehydrogenase E1 component subunit alpha: SPJ_1083; pyruvate dehydrogenase E1 component subunit beta: SPJ_1082; dihydrolipoyl dehydrogenase: lpdA (SPJ_1080); pyruvate dehydrogenase E2 component (dihydrolipoyllysine-residue acetyltransferase): SPJ_1081.
(4) Enzyme N6-(dihydrolipoyl)lysine <=> Enzyme N6-(lipoyl)lysine. Enzyme N6-(dihydrolipoyl)lysine + NAD+ <=> Enzyme N6-(lipoyl)lysine + NADH + H+ (R07618, EC 1.8.1.4). Catalysed by dihydrolipoyl dehydrogenase: lpdA.

## Modules complete in this genome
Pyruvate oxidation, pyruvate => acetyl-CoA (M00307)
